One subsystem of B_thetaiotaomicron_VPI5482 (cumbof/muODE), a genome-scale metabolic model of an organism or community that the file does not name: 5 reactions and 1 gene.

reaction | equation | compartment | EC | gene rule | PMID
3-aminopropanal:NAD+ oxidoreductase | 2 H+ + NADH + beta-Alanine ⇌ H2O + NAD + 3-Aminopropanal | cytosol | 1.2.1.3 | - | -
putrescine:2-oxoglutarate aminotransferase | 2-Oxoglutarate + Putrescine → L-Glutamate + 4-Aminobutanal | cytosol | 2.6.1.82 | NC_004663_1_3859 | -
5-Aminopentanoate:2-oxoglutarate aminotransferase | 2-Oxoglutarate + 5-Aminopentanoate ⇌ L-Glutamate + 5-Oxopentanoate | cytosol | 2.6.1.48 | NC_004663_1_3859 | -
4-aminobutanal:NAD+ 1-oxidoreductase | H2O + NAD + 4-Aminobutanal → 2 H+ + NADH + GABA | cytosol | 1.2.1.3 | - | -
rxn05118 | 4-Aminobutanal ⇌ H2O + 1-Pyrroline | cytosol | 2.6.1.82 | NC_004663_1_3859 | -

Subsystem: L-lysine degradation X